minimal_trustworthy_baseline_v1_glucose_corrected_TH (nk17111025-hub/ATCC23270-GEM): Arginine and proline metabolism
Organism: an organism or community that the file does not name
18 reactions.
The model file names no subsystems; reactions are grouped by the subsystem or pathway that their identifiers have in BiGG, VMH, KEGG or MetaCyc, so a group may be only a fragment of its pathway.

- H2O + N2-Acetyl-L-ornithine => L-Ornithine + Acetate in the cytoplasm. Acetylornithine deacetylase (EC 3.5.1.14, 3.5.1.16), no gene assigned.
- L-Ornithine + Carbamoyl_phosphate <=> H+ + Orthophosphate + L-Citrulline in the cytoplasm. ornithine carbamoyltransferase (EC 2.1.3.3), no gene assigned.
- ATP + L-Aspartate + L-Citrulline => H+ + Pyrophosphate + AMP + L-Argininosuccinate in the cytoplasm. argininosuccinate synthase (EC 6.3.4.5), no gene assigned.
- L-Argininosuccinate => L-Arginine + Fumarate in the cytoplasm. argininosuccinate lyase (EC 4.3.2.1), no gene assigned.
- H+ + L-Arginine <=> CO2 + Agmatine in the cytoplasm. Arginine decarboxylase (EC 4.1.1.19), no gene assigned.
- H+ + L-Ornithine => CO2 + Putrescine in the cytoplasm. Ornithine Decarboxylase (EC 4.1.1.17), no gene assigned.
- S-Adenosylmethioninamine + Putrescine <=> H+ + Spermidine + 5'-Methylthioadenosine in the cytoplasm. Spermidine synthase (EC 2.5.1.16), no gene assigned.
- Orthophosphate + 5'-Methylthioadenosine <=> Adenine + S-Methyl-5-thio-D-ribose_1-phosphate in the cytoplasm. 5-methylthioadenosine phosphorylase (EC 2.4.2.28), no gene assigned.
- H+ + S-Adenosyl-L-methionine <=> CO2 + S-Adenosylmethioninamine in the cytoplasm. Adenosylmethionine decarboxylase (EC 4.1.1.50), no gene assigned.
- L-Glutamate_5-semialdehyde => H+ + H2O + L-1-Pyrroline-5-carboxylate in the cytoplasm. L-glutamate 5-semialdehyde dehydratase (spontaneous), no gene assigned.
- NADP + L-Proline <=> 2 H+ + NADPH + L-1-Pyrroline-5-carboxylate in the cytoplasm. pyrroline-5-carboxylate reductase (EC 1.5.1.2), no gene assigned.
- N2-Acetyl-L-ornithine + 2-Oxoglutarate <=> L-Glutamate + N-Acetyl-L-glutamate_5-semialdehyde in the cytoplasm. acetylornithine transaminase (EC 2.6.1.11), no gene assigned.
- Orthophosphate + NADP + N-Acetyl-L-glutamate_5-semialdehyde <=> H+ + NADPH + N-Acetyl-L-glutamate_5-phosphate in the cytoplasm. N-acetyl-g-glutamyl-phosphate reductase (EC 1.2.1.38), no gene assigned.
- L-Glutamate + Acetyl-CoA => H+ + CoA + N-Acetyl-L-glutamate in the cytoplasm. N-acetylglutamate synthase (EC 2.3.1.1), no gene assigned.
- ATP + N-Acetyl-L-glutamate => ADP + N-Acetyl-L-glutamate_5-phosphate in the cytoplasm. acetylglutamate kinase (EC 2.7.2.8), no gene assigned.
- L-Glutamate + ATP => ADP + L-Glutamate_5-phosphate in the cytoplasm. glutamate 5-kinase (EC 2.7.2.11), no gene assigned.
- Orthophosphate + NADP + L-Glutamate_5-semialdehyde <=> H+ + NADPH + L-Glutamate_5-phosphate in the cytoplasm. glutamate-5-semialdehyde dehydrogenase (EC 1.2.1.41), no gene assigned.
- H2O + 2 ATP + L-Glutamine + HCO3 => 2 H+ + L-Glutamate + Orthophosphate + 2 ADP + Carbamoyl_phosphate in the cytoplasm. carbamoyl-phosphate synthase (glutamine-hydrolysing) (EC 6.3.5.5), no gene assigned.